One subsystem of Staphylococcus_aureus_subsp._aureus_JH1_SEED_model (yw595/SEED), a genome-scale metabolic model of Staphylococcus aureus subsp. aureus JH1: 7 reactions and 11 genes.

1. Acetaldehyde:NAD+ oxidoreductase, EC 1.2.1.5
   H2O + NAD + Acetaldehyde <=> NADH + Acetate + 2 H+  (cytosol)
   Genes: (peg.262) or (peg.2661)

2. Pyruvate:ferricytochrome-b1 oxidoreductase, EC 1.2.2.2
   H2O + Pyruvate + Ferricytochrome b1 <=> CO2 + Acetate + 2 H+ + Ferrocytochrome b1  (cytosol)
   Genes: peg.1029

3. Acetyl phosphate phosphohydrolase, EC 3.6.1.7
   H2O + Acetylphosphate => Phosphate + Acetate + 2 H+  (cytosol)
   Genes: peg.1258

4. acetyl-CoA:enzyme N6-(dihydrolipoyl)lysine S-acetyltransferase, EC 2.3.1.12
   Acetyl-CoA + Dihydrolipoamide <=> CoA + S-Acetyldihydrolipoamide  (cytosol)
   Genes: peg.1588 and peg.1587 and peg.1586 and peg.1589

5. 2-(alpha-Hydroxyethyl)thiamine diphosphate:lipoamide, EC 1.2.4.1
   Lipoamide + 2-Hydroxyethyl-ThPP <=> TPP + S-Acetyldihydrolipoamide  (cytosol)
   Genes: peg.1588 and peg.1587 and peg.1586 and peg.1589

6. pyruvate:thiamin diphosphate acetaldehydetransferase, EC 1.2.4.1
   Pyruvate + TPP + H+ => CO2 + 2-Hydroxyethyl-ThPP  (cytosol)
   Genes: peg.785 and peg.786

7. rxn00544, EC 4.1.1.1
   TPP + Acetaldehyde <=> 2-Hydroxyethyl-ThPP  (cytosol)
   Genes: peg.1963

Genes: peg.785, peg.786, peg.1588, peg.1587, peg.1586, peg.1589, peg.262, peg.2661, peg.1963, peg.1029, peg.1258

Subsystem: Pyruvate metabolism II: acetyl-CoA, acetogenesis from pyruvate